Pyruvate metabolism in Streptococcus dysgalactiae subsp equisimilis AC 2713
Subsystem of AGORA2 Streptococcus dysgalactiae subsp equisimilis AC 2713, a genome-scale metabolic model of Streptococcus dysgalactiae subsp equisimilis AC 2713, version 2.01. It holds 18 reactions and 34 genes.

1. acetate kinase (ACKr), EC 2.7.2.1
   Acetate + ATP <=> Acetyl phosphate + ADP  (cytosol)
   Genes: I6H74_RS00900 [WP_015057203.1] or SDSE_RS11330
   MetaNetX MNXR390

2. phosphotransacetylase (PTAr), EC 2.3.1.8
   Acetyl-CoA + hydrogenphosphate <=> Acetyl phosphate + Coenzyme A  (cytosol)
   Genes: pta [WP_003054038.1] or SDSE_RS14970
   MetaNetX MNXR4502

3. (R)-Acetoin racemase (ACTNR)
   (R)-Acetoin <=> (S)-Acetoin  (cytosol)
   Genes: WP_003056076.1 or SDSE_RS20105

4. alcohol dehydrogenase (glycerol) (ALCD19), EC 1.1.1.1
   D-Glyceraldehyde + proton + Nicotinamide adenine dinucleotide - reduced <=> Glycerol + Nicotinamide adenine dinucleotide  (cytosol)
   Genes: SDSE_RS10955 or SDSE_RS10960
   MetaNetX MNXR68334

5. S lactate acetaldehyde lyase formate forming (LACL)
   L-lactate => Acetaldehyde + Formate  (cytosol)
   Genes: SDSE_RS15680

6. acetaldehyde dehydrogenase (acetylating) (ACALD), EC 1.2.1.10
   Acetaldehyde + Coenzyme A + Nicotinamide adenine dinucleotide <=> Acetyl-CoA + proton + Nicotinamide adenine dinucleotide - reduced  (cytosol)
   Genes: SDSE_RS10955
   MetaNetX MNXR353

7. Acetyl-CoA:carbon-dioxide ligase (ADP-forming) (ACCOACL), EC 6.4.1.2
   Acetyl-CoA + Carboxybiotin-carboxyl-carrier protein => Holocarboxylase (biotin covalent bound to Lys residue of apoC) + Malonyl-CoA  (cytosol)
   Genes: SDSE_RS19430 and SDSE_RS19425
   MetaNetX MNXR48676

8. L-Lactate dehydrogenase, irreversible (L_LACD)
   2 Ferricytochrome c + L-lactate => 2 Ferrocytochrome C + 2 proton + Pyruvate  (cytosol)
   Genes: I6H74_RS06495 [WP_003050541.1] or SDSE_RS15080

9. pyruvate formate lyase (PFL), EC 2.3.1.54
   Coenzyme A + Pyruvate => Acetyl-CoA + Formate  (cytosol)
   Genes: (SDSE_RS11500 or SDSE_RS19855) or (SDSE_RS11470 or SDSE_RS12740)
   MetaNetX MNXR4175

10. pyruvate oxidase (PYROX), EC 1.2.3.3
   proton + O2 + hydrogenphosphate + Pyruvate => Acetyl phosphate + Carbon dioxide + Hydrogen peroxide  (cytosol)
   Genes: SDSE_RS16115 or SDSE_RS16110 or WP_015057631.1 or WP_003054306.1 or SDSE_RS16100
   MetaNetX MNXR4372

11. L-Lactate dehydrogenase (ubiquinone) (L_LACD2), EC 1.1.2.3
   L-lactate + Ubiquinone-8 => Pyruvate + Ubiquinol-8  (cytosol)
   Genes: SDSE_RS15080 or I6H74_RS06495 [WP_003050541.1]
   MetaNetX MNXR55668

12. L-Lactate dehydrogenase (menaquinone) (L_LACD3), EC 1.1.2.3
   L-lactate + Menaquinone 8 => Menaquinol 8 + Pyruvate  (cytosol)
   Genes: I6H74_RS06495 [WP_003050541.1] or SDSE_RS15080
   MetaNetX MNXR69304

13. Malic Enzyme (NADP) (ME2), EC 1.1.1.40
   L-malate + Nicotinamide adenine dinucleotide phosphate => Carbon dioxide + Nicotinamide adenine dinucleotide phosphate - reduced + Pyruvate  (cytosol)
   Genes: SDSE_RS14890
   Rhea 18256; KEGG R00216; MetaNetX MNXR101443

14. phosphoenolpyruvate carboxylase, reversible (PPCr), EC 4.1.1.31
   proton + Oxaloacetate + hydrogenphosphate <=> Carbon dioxide + Water + Phosphoenolpyruvate  (cytosol)
   Genes: WP_003054226.1 or SDSE_RS13685
   MetaNetX MNXR4381

15. Dihydroxyacetone phosphotransferase (DHAPT), EC 2.7.1.121
   glycerone + Phosphoenolpyruvate => Dihydroxyacetone phosphate + Pyruvate  (cytosol)
   Genes: SDSE_RS13360 or SDSE_RS13360 or SDSE_RS13355 or SDSE_RS13350
   MetaNetX MNXR1539

16. Pyrophosphate:acetate phosphotransferase (PPIACPT)
   Acetate + Diphosphate => Acetyl phosphate + hydrogenphosphate  (cytosol)
   Genes: WP_015057899.1 or SDSE_RS18300
   MetaNetX MNXR8294

17. Hydroxyacylglutathione Hydrolase (GLYOX), EC 3.1.2.6
   Water + (R)-S-lactoylglutathionate(1-) => Reduced glutathione + proton + D-lactate  (cytosol)
   Genes: SDSE_RS13910
   Rhea 25248; KEGG R01736; MetaNetX MNXR100353

18. Lactoylglutathione Lyase (LGTHL), EC 4.4.1.5
   Reduced glutathione + methylglyoxal => (R)-S-lactoylglutathionate(1-)  (cytosol)
   Genes: SDSE_RS13285 or WP_003058738.1 or WP_003049924.1
   Rhea 19072; KEGG R02530; MetaNetX MNXR100355

Genes: SDSE_RS10955, SDSE_RS19430, SDSE_RS19425, I6H74_RS00900, SDSE_RS11330, WP_003056076.1, SDSE_RS20105, SDSE_RS10960, SDSE_RS13360, SDSE_RS13355, SDSE_RS13350, SDSE_RS13910, SDSE_RS15680, SDSE_RS13285, WP_003058738.1, WP_003049924.1, I6H74_RS06495, SDSE_RS15080, SDSE_RS14890, SDSE_RS11500, SDSE_RS19855, SDSE_RS11470, SDSE_RS12740, WP_003054226.1, SDSE_RS13685, WP_015057899.1, SDSE_RS18300, pta, SDSE_RS14970, SDSE_RS16115, SDSE_RS16110, WP_015057631.1, WP_003054306.1, SDSE_RS16100